One subsystem of Bacteroides_ovatus_MODEL (pavan-kumar-s/community_modelling), a genome-scale metabolic model of Bacteroides ovatus: 42 reactions and 38 genes.
The model file names no subsystems; reactions are grouped by the subsystem or pathway that their identifiers have in BiGG, VMH, KEGG or MetaCyc, so a group may be only a fragment of its pathway.

1. Transport of dicarboxylates, extracellular, EC 2.A.56.-.-
   H+ [extracellular space] + Fumarate [extracellular space] <=> H+ [cytosol] + Fumarate [cytosol]
   Genes: Bacteroides_ovatus.CDS.3258

2. sulfate transport in via proton symport, EC 2.A.53.-.-
   Sulfate [extracellular space] + H+ [extracellular space] <=> Sulfate [cytosol] + H+ [cytosol]
   Genes: Bacteroides_ovatus.CDS.336

3. Methane Transport
   Methane [extracellular space] <=> Methane [cytosol]

4. ADNt2r
   H+ [extracellular space] + Adenosine [extracellular space] <=> H+ [cytosol] + Adenosine [cytosol]
   Genes: Bacteroides_ovatus.CDS.2169

5. Lead (Pb+2) ABC transporter
   H2O [cytosol] + ATP [cytosol] + Pb [cytosol] => ADP [cytosol] + Phosphate [cytosol] + H+ [cytosol] + Pb [extracellular space]
   Genes: Bacteroides_ovatus.CDS.4918 and Bacteroides_ovatus.CDS.3173

6. phosphate ABC transporter permease protein
   PPi [cytosol] + H+ [cytosol] => PPi [extracellular space] + H+ [extracellular space]
   Genes: Bacteroides_ovatus.CDS.1839 and Bacteroides_ovatus.CDS.4209

7. INSt2r
   H+ [extracellular space] + Inosine [extracellular space] <=> H+ [cytosol] + Inosine [cytosol]
   Genes: Bacteroides_ovatus.CDS.2169

8. Transport of cytidine, extracellular
   H+ [extracellular space] + Cytidine [extracellular space] <=> H+ [cytosol] + Cytidine [cytosol]
   Genes: Bacteroides_ovatus.CDS.2169

9. Copper transport via ABC system
   H2O [cytosol] + ATP [cytosol] + Cu2+ [extracellular space] => ADP [cytosol] + Phosphate [cytosol] + Cu2+ [cytosol] + H+ [cytosol]
   Genes: Bacteroides_ovatus.CDS.4918 and Bacteroides_ovatus.CDS.3173

10. Transport of thymidine, extracellular
   H+ [extracellular space] + Thymidine [extracellular space] <=> H+ [cytosol] + Thymidine [cytosol]
   Genes: Bacteroides_ovatus.CDS.2169

11. chromate transport out via proton antiport, EC 2.A.51.-.-
   H+ [extracellular space] + chromate [cytosol] <=> H+ [cytosol] + chromate [extracellular space]
   Genes: Bacteroides_ovatus.CDS.4694 and Bacteroides_ovatus.CDS.4695 and Bacteroides_ovatus.CDS.3587 and Bacteroides_ovatus.CDS.3588

12. Galactitol transport via PEP:Pyr PTS
   Phosphoenolpyruvate [cytosol] + Dulcose [extracellular space] <=> Pyruvate [cytosol] + Galactitol 1-phosphate [cytosol]
   Genes: Bacteroides_ovatus.CDS.1472

13. spermidine transport via ABC system, EC 3.6.3.31
   H2O [cytosol] + ATP [cytosol] + Spermidine [extracellular space] => ADP [cytosol] + Phosphate [cytosol] + H+ [cytosol] + Spermidine [cytosol]
   Genes: Bacteroides_ovatus.CDS.2944 or Bacteroides_ovatus.CDS.2943 or Bacteroides_ovatus.CDS.2946 or Bacteroides_ovatus.CDS.2945

14. Butyro-betaine ABC transport
   H2O [cytosol] + ATP [cytosol] + Butyro-betaine [extracellular space] => ADP [cytosol] + Phosphate [cytosol] + H+ [cytosol] + Butyro-betaine [cytosol]
   Genes: Bacteroides_ovatus.CDS.3558 and Bacteroides_ovatus.CDS.3557 and Bacteroides_ovatus.CDS.3559

15. putrescine transport via ABC system, EC 3.6.3.31
   H2O [cytosol] + ATP [cytosol] + Putrescine [extracellular space] => ADP [cytosol] + Phosphate [cytosol] + H+ [cytosol] + Putrescine [cytosol]
   Genes: Bacteroides_ovatus.CDS.2944 or Bacteroides_ovatus.CDS.2943 or Bacteroides_ovatus.CDS.2946 or Bacteroides_ovatus.CDS.2945

16. D-glucuronate transport via proton symport, reversible, EC 2.A.1.14.-
   H+ [extracellular space] + Glucuronate [extracellular space] <=> H+ [cytosol] + Glucuronate [cytosol]
   Genes: Bacteroides_ovatus.CDS.1470

17. Xanthine ion-coupled transport, EC 2.A.40.-.-
   H+ [extracellular space] + XAN [extracellular space] <=> H+ [cytosol] + XAN [cytosol]
   Genes: Bacteroides_ovatus.CDS.2022

18. K(+)-importing ATPase, EC 3.6.3.12, 3.6.3.10
   H2O [cytosol] + ATP [cytosol] + K+ [extracellular space] => ADP [cytosol] + Phosphate [cytosol] + H+ [cytosol] + K+ [cytosol]
   Genes: Bacteroides_ovatus.CDS.1066 or Bacteroides_ovatus.CDS.1067 or Bacteroides_ovatus.CDS.1065

19. Glycine betaine transport via ABC system, EC 3.A.1.12.-
   H2O [cytosol] + ATP [cytosol] + BET [extracellular space] => ADP [cytosol] + Phosphate [cytosol] + H+ [cytosol] + BET [cytosol]
   Genes: Bacteroides_ovatus.CDS.3557 or (Bacteroides_ovatus.CDS.3558 and Bacteroides_ovatus.CDS.3557 and Bacteroides_ovatus.CDS.3559)

20. ATP phosphohydrolase (ferric-ion-transporting), EC 3.6.3.30
   H2O [cytosol] + ATP [cytosol] + fe3 [extracellular space] => ADP [cytosol] + Phosphate [cytosol] + H+ [cytosol] + fe3 [cytosol]

21. manganese transport in via proton symport, EC 2.A.55.-.-
   Mn2+ [extracellular space] + H+ [extracellular space] => Mn2+ [cytosol] + H+ [cytosol]
   Genes: Bacteroides_ovatus.CDS.2713

22. arsenobetaine transport in via ABC system
   H2O [cytosol] + ATP [cytosol] + ARSENOBETAINE [extracellular space] => ADP [cytosol] + Phosphate [cytosol] + H+ [cytosol] + ARSENOBETAINE [cytosol]
   Genes: Bacteroides_ovatus.CDS.3557 and Bacteroides_ovatus.CDS.3559 and Bacteroides_ovatus.CDS.3558

23. cadminum transport out via antiport
   H+ [extracellular space] + K+ [extracellular space] + Cd2+ [cytosol] <=> H+ [cytosol] + K+ [cytosol] + Cd2+ [extracellular space]
   Genes: Bacteroides_ovatus.CDS.2896

24. D-malate transport in via proton symport
   H+ [extracellular space] + D-Malate [extracellular space] <=> H+ [cytosol] + D-Malate [cytosol]
   Genes: Bacteroides_ovatus.CDS.3258

25. Vitamin ABC transport
   H2O [cytosol] + ATP [cytosol] + Vitamin B12 [extracellular space] => ADP [cytosol] + Phosphate [cytosol] + H+ [cytosol] + Vitamin B12 [cytosol]
   Genes: (Bacteroides_ovatus.CDS.1400 and Bacteroides_ovatus.CDS.5268) or (Bacteroides_ovatus.CDS.1399 and Bacteroides_ovatus.CDS.5269) or (Bacteroides_ovatus.CDS.5271 and Bacteroides_ovatus.CDS.1398)

26. L-lysine transport out via proton antiport reversible
   L-Lysine [cytosol] + H+ [extracellular space] <=> L-Lysine [extracellular space] + H+ [cytosol]
   Genes: Bacteroides_ovatus.CDS.3592

27. TRANS-RXN-213.ce
   Formate [cytosol] + Oxalate [extracellular space] <=> Formate [extracellular space] + Oxalate [cytosol]
   Genes: Bacteroides_ovatus.CDS.2096

28. Heme transport via ABC system
   ATP [cytosol] + Heme [extracellular space] + H2O [cytosol] <=> Heme [cytosol] + Phosphate [cytosol] + H+ [cytosol] + ADP [cytosol]

29. folate transport via proton simport
   H+ [extracellular space] + Folate [extracellular space] <=> H+ [cytosol] + Folate [cytosol]

30. L-asparagine transport in via proton symport
   L-Asparagine [extracellular space] + H+ [extracellular space] <=> L-Asparagine [cytosol] + H+ [cytosol]

31. Branched chain amino acid:H+ symporter (Leucine)
   H+ [extracellular space] + L-Leucine [extracellular space] <=> L-Leucine [cytosol] + H+ [cytosol]

32. Pyridoxal transport
   Pyridoxal [extracellular space] <=> Pyridoxal [cytosol]

33. riboflavin transport in via proton symport
   H+ [extracellular space] + Riboflavin [extracellular space] <=> Riboflavin [cytosol] + H+ [cytosol]

34. SERt2, EC 2.A.42.-.-
   L-Serine [extracellular space] + H+ [extracellular space] <=> L-Serine [cytosol] + H+ [cytosol]

35. GLUt2
   L-Glutamate [extracellular space] + H+ [extracellular space] <=> L-Glutamate [cytosol] + H+ [cytosol]

36. Tetradecanoate transport via proton symport
   Myristic acid [extracellular space] + H+ [extracellular space] => Myristic acid [cytosol] + H+ [cytosol]

37. cytochrome-c reductase (ubiquinol: 2 protons)
   2 Cytochrome-C-ox [cytosol] + Ubiquinol-8 [cytosol] => 2 H+ [extracellular space] + Ubiquinone-8 [cytosol] + 2 Cytochrome-C-red [cytosol]

38. cytochrome-c oxidase (2 protons translocated)
   6 H+ [cytosol] + Cytochrome-C-red [cytosol] + 0.5 O2 [cytosol] => H2O [cytosol] + 4 H+ [extracellular space] + Cytochrome-C-ox [cytosol]

39. zinc transport via ABC system, EC 3.A.1.15.-, 7.2.2.s
   H2O [cytosol] + ATP [cytosol] + Zn2+ [extracellular space] => ADP [cytosol] + Phosphate [cytosol] + Zn2+ [cytosol] + H+ [cytosol]
   Genes: Bacteroides_ovatus.CDS.429 or Bacteroides_ovatus.CDS.1257 or Bacteroides_ovatus.CDS.428

40. ZN2t4
   Zn2+ [cytosol] + H+ [extracellular space] + K+ [extracellular space] <=> Zn2+ [extracellular space] + H+ [cytosol] + K+ [cytosol]
   Genes: Bacteroides_ovatus.CDS.2896

41. Mg2+-importing ATPase, EC 3.6.3.2
   H2O [cytosol] + ATP [cytosol] + Mg [extracellular space] => ADP [cytosol] + Phosphate [cytosol] + H+ [cytosol] + Mg [cytosol]

42. magnesium transport in/out via permease (no H+), EC 1.A.35.-.-
   Mg [cytosol] <=> Mg [extracellular space]
   Genes: Bacteroides_ovatus.CDS.1772

Subsystem: Transport